339862.0 (lanl/friendlyNets): One carbon pool by folate
Organism: Desulfosporosinus youngiae
10 reactions and 10 genes.
The model file names no subsystems; reactions are grouped by the subsystem or pathway that their identifiers have in BiGG, VMH, KEGG or MetaCyc, so a group may be only a fragment of its pathway.

1. 5-methyltetrahydrofolate:NADP+ oxidoreductase (rxn00910_c0), EC 1.5.1.20
   5-Methyltetrahydrofolate + NADP <-> 5-10-Methylenetetrahydrofolate + NADPH + H+  (cytosol)
   Genes: EHQ88785.1

2. 5,10-methylenetetrahydrofolate:NADP+ oxidoreductase (rxn00907_c0), EC 1.5.1.5
   NADP + 5-10-Methylenetetrahydrofolate <-> 5-10-Methenyltetrahydrofolate + NADPH  (cytosol)
   Genes: EHQ88105.1

3. 5,10-Methenyltetrahydrofolate 5-hydrolase(decyclizing) (rxn01211_c0), EC 3.5.4.9
   H2O + 5-10-Methenyltetrahydrofolate <-> H+ + 10-Formyltetrahydrofolate  (cytosol)
   Genes: EHQ88105.1

4. 5-Formiminotetrahydrofolate ammonia-lyase (cyclizing) (rxn01654_c0), EC 4.3.1.4
   NH3 + 5-10-Methenyltetrahydrofolate -> 5-Formiminotetrahydrofolate + 2 H+  (cytosol)
   Genes: EHQ91727.1 or EHQ88106.1

5. rxn03005 (rxn03005_c0), EC 2.1.2.2
   N-Formyl-GAR + 2 H+ + Tetrahydrofolate <-> GAR + H2O + 5-10-Methenyltetrahydrofolate  (cytosol)
   Genes: EHQ87808.1

6. S-Aminomethyldihydrolipoylprotein:(6S)-tetrahydrofolate aminomethyltransferase (ammonia-forming) (rxn01652_c0), EC 2.1.2.10
   H2O + 5-10-Methenyltetrahydrofolate <-> H+ + 5-Formyltetrahydrofolate  (cytosol)
   Genes: EHQ92272.1

7. 5-Formyltetrahydrofolate cyclo-ligase (ADP-forming) (rxn01653_c0), EC 6.3.3.2
   5-Formyltetrahydrofolate + ATP -> ADP + Phosphate + 5-10-Methenyltetrahydrofolate  (cytosol)
   Genes: EHQ87774.1

8. Formate:tetrahydrofolate ligase (ADP-forming) (rxn00690_c0), EC 6.3.4.3
   ATP + Formate + Tetrahydrofolate -> ADP + Phosphate + 10-Formyltetrahydrofolate  (cytosol)
   Genes: EHQ87633.1 or EHQ87319.1

9. 5,6,7,8-Tetrahydrofolate:NADP+ oxidoreductase (rxn00686_c0), EC 1.5.1.3
   NADP + Tetrahydrofolate <-> NADPH + H+ + Dihydrofolate  (cytosol)
   Genes: EHQ87326.1

10. Dihydrofolate:NADP+ oxidoreductase (rxn01602_c0), EC 1.5.1.3
   Dihydrofolate + NADP <-> Folate + NADPH + H+  (cytosol)
   Genes: EHQ87326.1

Genes: EHQ88785.1, EHQ88105.1, EHQ91727.1, EHQ88106.1, EHQ87774.1, EHQ87633.1, EHQ87319.1, EHQ87808.1, EHQ92272.1, EHQ87326.1